Cell wall biosynthesis in Clostridium asparagiforme DSM 15981
Subsystem of AGORA 1.03 Clostridium asparagiforme DSM 15981, a genome-scale metabolic model of Clostridium asparagiforme DSM 15981. It holds 26 reactions and 27 genes.

- Ethanolamine => acetaldehyde + Ammonium in the cytosol. Ethanolamine ammonia-lyase (EC 4.3.1.7), encoded by 518636.5.peg.382 and 518636.5.peg.383.
- Acetyl-CoA + D-Glucosamine 1-phosphate => N-Acetyl-D-glucosamine 1-phosphate + CoA + H+ in the cytosol. glucosamine-1-phosphate N-acetyltransferase (EC 2.3.1.157, 2.3.1.4), encoded by 518636.5.peg.2176.
- ATP + Ammonium + Undecaprenyl-diphospho-N-acetylmuramoyl-(N-acetylglucosamine)-L-alanyl-D-glutamyl-L-lysyl-D-alanyl-D-alanine => ADP + H+ + phosphate + Undecaprenyl-diphospho-N-acetylmuramoyl-(N-acetylglucosamine)-L-alanyl-D-glutaminyl-L-lysyl-D-alanyl-D-alanine in the cytosol. glutamine synthetase (uaaAgld) (EC 6.3.1.2), encoded by 518636.5.peg.1309 or 518636.5.peg.1893.
- Glycerol 3-phosphate + fa6coa,Iso-C16:0 CoA Isohexadecanoyl-CoA <=> 1-hexadecanoyl-sn-glycerol 3-phosphate + CoA in the cytosol. Hexadecanoyl(palmitoyl)-glycerol-3-phosphate O-acyltransferase, encoded by 518636.5.peg.4685.
- D-Glucosamine 1-phosphate <=> D-Glucosamine 6-phosphate in the cytosol. phosphoglucosamine mutase (EC 5.4.2.10), encoded by 518636.5.peg.353 or 518636.5.peg.869.
- Glycerol 3-phosphate + Stearoyl-CoA (n-C18:0CoA) => 1-octadecanoyl-sn-glycerol 3-phosphate + CoA in the cytosol. Stearoyl-glycerol-3-phosphate O-acyltransferase, encoded by 518636.5.peg.4685.
- Glycerol 3-phosphate + Tetradecanoyl-CoA (n-C14:0CoA) <=> 1-tetradecanoyl-sn-glycerol 3-phosphate + CoA in the cytosol. Tetradecanoyl-CoA(myristoyl)-glycerol-3-phosphate O-acyltransferase, encoded by 518636.5.peg.4685.
- dTDP-4-dehydro-6-deoxy-alpha-D-glucose(2-) => dTDP-4-dehydro-6-deoxy-L-mannose(2-) in the cytosol. DTDP-4-Dehydrorhamnose 3, 5-Epimerase (EC 5.1.3.13), encoded by 518636.5.peg.435.
- Peptidoglycan polymer (n-1 subunits) + Prenol-45n teichoic acid-alanine substituted <=> glycerol teichoic acid (n=45), linked, D-ala substituted + Undecaprenyl phosphate in the cytosol. Teichoic acid D-alanine substituted export, encoded by (518636.5.peg.4214 and 518636.5.peg.436) or (518636.5.peg.436 and 518636.5.peg.885).
- UDP-N-acetylmuramoyl-L-alanyl-gamma-D-glutamyl-L-lysyl-D-alanyl-D-alanine + Undecaprenyl phosphate => Undecaprenyl-diphospho-N-acetylmuramoyl-L-alanyl-gamma-D-glutamyl-L-lysyl-D-alanyl-D-alanine + UMP in the cytosol. phospho-N-acetylmuramoyl-pentapeptide-transferase (gamma-glutamate) (EC 2.7.8.13), encoded by 518636.5.peg.2431.
- Undecaprenyl-diphospho-N-acetylmuramoyl-L-alanyl-gamma-D-glutamyl-L-lysyl-D-alanyl-D-alanine + UDP-N-acetyl-alpha-D-glucosamine(2-) => H+ + Undecaprenyl-diphospho-N-acetylmuramoyl-(N-acetylglucosamine)-L-alanyl-gamma-D-glutamyl-L-lysyl-D-alanyl-D-alanine + UDP in the cytosol. UDP-N-acetylglucosamine-N-acetylmuramyl-(pentapeptide)pyrophosphoryl-undecaprenol N-acetylglucosamine transferase (EC 2.4.1.227), encoded by 518636.5.peg.549.
- ATP + Ammonium + Undecaprenyl-diphospho-N-acetylmuramoyl-(N-acetylglucosamine)-L-alanyl-gamma-D-glutamyl-L-lysyl-D-alanyl-D-alanine => ADP + H+ + phosphate + Undecaprenyl-diphospho-N-acetylmuramoyl-(N-acetylglucosamine)-L-alanyl-D-isoglutaminyl-L-lysyl-D-alanyl-D-alanine in the cytosol. glutamine synthetase (uaaGgla) (EC 6.3.1.2, 6.3.5.-), encoded by 518636.5.peg.1309 or 518636.5.peg.1893.
- Undecaprenyl phosphate + UDP-N-acetylmuramoyl-L-alanyl-D-glutamyl-meso-2,6-diaminopimeloyl-D-alanyl-D-alanine => Undecaprenyl-diphospho-N-acetylmuramoyl-L-alanyl-D-glutamyl-meso-2,6-diaminopimeloyl-D-alanyl-D-alanine + UMP in the cytosol. phospho-N-acetylmuramoyl-pentapeptide-transferase (meso-2,6-diaminopimelate) (EC 2.7.8.13), encoded by 518636.5.peg.2431.
- UDP-N-acetyl-alpha-D-glucosamine(2-) + Undecaprenyl-diphospho-N-acetylmuramoyl-L-alanyl-D-glutamyl-meso-2,6-diaminopimeloyl-D-alanyl-D-alanine => H+ + Undecaprenyl-diphospho-N-acetylmuramoyl-(N-acetylglucosamine)-L-ala-D-glu-meso-2,6-diaminopimeloyl-D-ala-D-ala + UDP in the cytosol. UDP-N-acetylglucosamine-N-acetylmuramyl-(pentapeptide)pyrophosphoryl-undecaprenol N-acetylglucosamine transferase (EC 2.4.1.227), encoded by 518636.5.peg.549.
- ATP + Ammonium + Undecaprenyl-diphospho-N-acetylmuramoyl-(N-acetylglucosamine)-L-ala-D-glu-meso-2,6-diaminopimeloyl-D-ala-D-ala => ADP + H+ + phosphate + Undecaprenyl-diphospho-N-acetylmuramoyl-(N-acetylglucosamine)-L-alanyl-D-glutaminyl-meso-2,6-diaminopimeloyl-D-alanyl-D-alanine in the cytosol. glutamine synthetase (uaagmda) (EC 6.3.1.2), encoded by 518636.5.peg.1309 or 518636.5.peg.1893.
- Peptidoglycan polymer (n-1 subunits) + H+ + Undecaprenyl-diphospho-N-acetylmuramoyl-(N-acetylglucosamine)-L-ala-D-glu-meso-2,6-diaminopimeloyl-D-ala-D-ala => Peptidoglycan polymer (n subunits) + CO2 + Undecaprenyl diphosphate in the cytosol. Peptidoglycan subunit synthesis, encoded by 518636.5.peg.3980 or (518636.5.peg.4789 and 518636.5.peg.4790) or 518636.5.peg.587.
- H2O + Undecaprenyl diphosphate => H+ + phosphate + Undecaprenyl phosphate in the cytosol. undecaprenyl-diphosphatase, encoded by 518636.5.peg.3112 and 518636.5.peg.3113.
- Peptidoglycan polymer (n-1 subunits) + Prenol-45n teichoic acid-glucose substituted <=> glycerol teichoic acid (n=45), linked, glucose substituted + Undecaprenyl phosphate in the cytosol. Teichoic acid glucose substituted export, encoded by (518636.5.peg.4214 and 518636.5.peg.436) or (518636.5.peg.436 and 518636.5.peg.885).
- Peptidoglycan polymer (n-1 subunits) + Prenol-45n teichoic acid <=> glycerol teichoic acid (n=45), linked, unsubstituted + Undecaprenyl phosphate in the cytosol. Teichoic acid unsubstituted export, encoded by (518636.5.peg.4214 and 518636.5.peg.436) or (518636.5.peg.436 and 518636.5.peg.885).
- H+ + NADPH + UDP-N-acetyl-3-O-(1-carboxyvinyl)-D-glucosamine => NADP+ + UDP-N-acetylmuramate in the cytosol. UDP-N-acetylenolpyruvoylglucosamine reductase (EC 1.3.1.98), encoded by 518636.5.peg.2343.
- L-alanine + ATP + UDP-N-acetylmuramate => ADP + H+ + phosphate + UDP-N-acetylmuramoyl-L-alanine in the cytosol. UDP-N-acetylmuramoyl-L-alanine synthetase (EC 6.3.2.8), encoded by 518636.5.peg.1849.
- ATP + D-Glutamate + UDP-N-acetylmuramoyl-L-alanine => ADP + H+ + phosphate + UDP-N-acetylmuramoyl-L-alanyl-D-glutamate in the cytosol. UDP-N-acetylmuramoyl-L-alanyl-D-glutamate synthetase (EC 6.3.2.9), encoded by 518636.5.peg.2430 or 518636.5.peg.910.
- meso-2,6-Diaminoheptanedioate + ATP + UDP-N-acetylmuramoyl-L-alanyl-D-glutamate => ADP + H+ + phosphate + UDP-N-acetylmuramoyl-L-alanyl-D-gamma-glutamyl-meso-2,6-diaminopimelate in the cytosol. UDP-N-acetylmuramoyl-L-alanyl-D-glutamyl-meso-2,6-diaminopimelate synthetase (EC 6.3.2.13), encoded by 518636.5.peg.4434.
- D-Alanyl-D-alanine + ATP + UDP-N-acetylmuramoyl-L-alanyl-D-gamma-glutamyl-meso-2,6-diaminopimelate => ADP + H+ + phosphate + UDP-N-acetylmuramoyl-L-alanyl-D-glutamyl-meso-2,6-diaminopimeloyl-D-alanyl-D-alanine in the cytosol. UDP-N-acetylmuramoyl-L-alanyl-D-glutamyl-meso-2,6-diaminopimeloyl-D-alanyl-D-alanine synthetase (EC 6.3.2.10), encoded by 518636.5.peg.4435.
- Farnesyl diphosphate + 8 Isopentenyl diphosphate => 8 Diphosphate + Undecaprenyl diphosphate in the cytosol. Undecaprenyl diphosphate synthase (EC 2.5.1, 2.5.1.31, 2.5.1.), no gene assigned.
- 2-Octaprenyl-6-methoxy-1,4-benzoquinone + S-Adenosyl-L-methionine => 2-Octaprenyl-3-methyl-6-methoxy-1,4-benzoquinone + S-Adenosyl-L-homocysteine + H+ in the cytosol. URFGTT (EC 2.1.1.163, 2.1.1.201), encoded by 518636.5.peg.5515.

Genes: 518636.5.peg.382, 518636.5.peg.383, 518636.5.peg.2176, 518636.5.peg.1309, 518636.5.peg.1893, 518636.5.peg.4685, 518636.5.peg.2431, 518636.5.peg.3980, 518636.5.peg.4789, 518636.5.peg.4790, 518636.5.peg.587, 518636.5.peg.353, 518636.5.peg.869, 518636.5.peg.435, 518636.5.peg.4214, 518636.5.peg.436, 518636.5.peg.885, 518636.5.peg.4434, 518636.5.peg.549, 518636.5.peg.2430, 518636.5.peg.910, 518636.5.peg.1849, 518636.5.peg.2343, 518636.5.peg.3112, 518636.5.peg.3113, 518636.5.peg.4435, 518636.5.peg.5515